Biosynthesis of secondary metabolites - Mitsuaria sp. 7 (part 1 of 2)
KEGG pathway miu01110
Organism: Mitsuaria sp. 7 (Prokaryotes > Bacteria > Betaproteobacteria > Roseateles)
Projected from a reference pathway through KEGG orthologs, so not all of it need apply to this organism.
Class: Pathway map

Valine/isoleucine biosynthesis, pyruvate => valine / 2-oxobutanoate => isoleucine (module M00019, complete in this genome)
1) Pyruvate <=> (S)-2-Acetolactate. (S)-2-Acetolactate + CO2 <=> 2 Pyruvate (R00226, EC 2.2.1.6). Catalysed by acetolactate synthase I/II/III large subunit: ABE85_00890, ABE85_14200, ABE85_23140; acetolactate synthase I/III small subunit: ABE85_14195.
2) (S)-2-Acetolactate <=> 3-Hydroxy-3-methyl-2-oxobutanoic acid (R05071, EC 1.1.1.86). Catalysed by ketol-acid reductoisomerase: ABE85_14190.
3) 3-Hydroxy-3-methyl-2-oxobutanoic acid <=> (R)-2,3-Dihydroxy-3-methylbutanoate. (R)-2,3-Dihydroxy-3-methylbutanoate + NADP+ <=> 3-Hydroxy-3-methyl-2-oxobutanoic acid + NADPH + H+ (R04440, EC 1.1.1.86). Catalysed by ketol-acid reductoisomerase: ABE85_14190.
  Alternative to steps 2-3: (S)-2-Acetolactate => (R)-2,3-Dihydroxy-3-methylbutanoate. (R)-2,3-Dihydroxy-3-methylbutanoate + NADP+ <=> (S)-2-Acetolactate + NADPH + H+ (R04439, EC 1.1.1.86). Catalysed by ketol-acid reductoisomerase: ABE85_14190.
4) (R)-2,3-Dihydroxy-3-methylbutanoate <=> 3-Methyl-2-oxobutanoic acid. (R)-2,3-Dihydroxy-3-methylbutanoate <=> 3-Methyl-2-oxobutanoic acid + H2O (R04441, EC 4.2.1.9). Catalysed by dihydroxy-acid dehydratase: ABE85_02685.
5) 3-Methyl-2-oxobutanoic acid <=> L-Valine. L-Valine + 2-Oxoglutarate <=> 3-Methyl-2-oxobutanoic acid + L-Glutamate (R01214, EC 2.6.1.42). Catalysed by branched-chain amino acid aminotransferase: ABE85_21900.
6) New starting compound: 2-Oxobutanoate <=> (S)-2-Aceto-2-hydroxybutanoate. Pyruvate + 2-Oxobutanoate <=> (S)-2-Aceto-2-hydroxybutanoate + CO2 (R08648, EC 2.2.1.6). Catalysed by acetolactate synthase I/II/III large subunit: ABE85_00890, ABE85_14200, ABE85_23140; acetolactate synthase I/III small subunit: ABE85_14195.
7) (S)-2-Aceto-2-hydroxybutanoate <=> (R)-3-Hydroxy-3-methyl-2-oxopentanoate (R05069, EC 1.1.1.86). Catalysed by ketol-acid reductoisomerase: ABE85_14190.
8) (R)-3-Hydroxy-3-methyl-2-oxopentanoate <=> (R)-2,3-Dihydroxy-3-methylpentanoate. (R)-2,3-Dihydroxy-3-methylpentanoate + NADP+ <=> (R)-3-Hydroxy-3-methyl-2-oxopentanoate + NADPH + H+ (R05068, EC 1.1.1.86). Catalysed by ketol-acid reductoisomerase: ABE85_14190.
9) (R)-2,3-Dihydroxy-3-methylpentanoate <=> (S)-3-Methyl-2-oxopentanoic acid. (R)-2,3-Dihydroxy-3-methylpentanoate <=> (S)-3-Methyl-2-oxopentanoic acid + H2O (R05070, EC 4.2.1.9). Catalysed by dihydroxy-acid dehydratase: ABE85_02685.
10) (S)-3-Methyl-2-oxopentanoic acid <=> L-Isoleucine. L-Isoleucine + 2-Oxoglutarate <=> (S)-3-Methyl-2-oxopentanoic acid + L-Glutamate (R02199, EC 2.6.1.42). Catalysed by branched-chain amino acid aminotransferase: ABE85_21900.

Tryptophan biosynthesis, chorismate => tryptophan (module M00023, complete in this genome)
1) Chorismate <=> Anthranilate. Chorismate + Ammonia <=> Anthranilate + Pyruvate + H2O (R00985, EC 4.1.3.27). Catalysed by anthranilate synthase component I: ABE85_20455; anthranilate synthase component II: ABE85_20450. Alternatively: Chorismate + L-Glutamine <=> Anthranilate + Pyruvate + L-Glutamate (R00986, EC 4.1.3.27). Catalysed by anthranilate synthase component I: ABE85_20455; anthranilate synthase component II: ABE85_20450.
2) Anthranilate <=> N-(5-Phospho-D-ribosyl)anthranilate. N-(5-Phospho-D-ribosyl)anthranilate + Diphosphate <=> Anthranilate + 5-Phospho-alpha-D-ribose 1-diphosphate (R01073, EC 2.4.2.18). Catalysed by anthranilate phosphoribosyltransferase: trpD (ABE85_20440).
3) N-(5-Phospho-D-ribosyl)anthranilate <=> 1-(2-Carboxyphenylamino)-1-deoxy-D-ribulose 5-phosphate (R03509, EC 5.3.1.24). Catalysed by phosphoribosylanthranilate isomerase: ABE85_05590.
4) 1-(2-Carboxyphenylamino)-1-deoxy-D-ribulose 5-phosphate <=> Indoleglycerol phosphate. 1-(2-Carboxyphenylamino)-1-deoxy-D-ribulose 5-phosphate <=> Indoleglycerol phosphate + CO2 + H2O (R03508, EC 4.1.1.48). Catalysed by indole-3-glycerol phosphate synthase: trpC (ABE85_20435).
5) Indoleglycerol phosphate <=> L-Tryptophan. L-Serine + Indoleglycerol phosphate <=> L-Tryptophan + D-Glyceraldehyde 3-phosphate + H2O (R02722, EC 4.2.1.20). Catalysed by tryptophan synthase alpha chain: ABE85_05600; tryptophan synthase beta chain: ABE85_05595.

Glyoxylate cycle (module M00012, complete in this genome)
1) Acetyl-CoA + Oxaloacetate <=> Citrate. Citrate + CoA <=> Acetyl-CoA + H2O + Oxaloacetate (R00351, EC 2.3.3.1, 2.3.3.5). Catalysed by citrate synthase: gltA (ABE85_10600), ABE85_14265; 2-methylcitrate synthase: ABE85_19445.
2) Citrate <=> cis-Aconitate. Citrate <=> cis-Aconitate + H2O (R01325, EC 4.2.1.3). Catalysed by aconitate hydratase 2 / 2-methylisocitrate dehydratase: ABE85_10660; aconitate hydratase A / 2-methylisocitrate dehydratase: acnA (ABE85_12685).
3) cis-Aconitate <=> Isocitrate. Isocitrate <=> cis-Aconitate + H2O (R01900, EC 4.2.1.3). Catalysed by aconitate hydratase 2 / 2-methylisocitrate dehydratase: ABE85_10660; aconitate hydratase A / 2-methylisocitrate dehydratase: acnA.
4) Isocitrate <=> Glyoxylate. Isocitrate <=> Succinate + Glyoxylate (R00479, EC 4.1.3.1). Catalysed by isocitrate/methylisocitrate lyase: ABE85_10800.
5) Acetyl-CoA + Glyoxylate <=> (S)-Malate. (S)-Malate + CoA <=> Acetyl-CoA + H2O + Glyoxylate (R00472, EC 2.3.3.9). Catalysed by malate synthase: ABE85_23630.
6) (S)-Malate <=> Oxaloacetate. (S)-Malate + NAD+ <=> Oxaloacetate + NADH + H+ (R00342, EC 1.1.1.37). Catalysed by malate dehydrogenase: ABE85_10635.

Threonine biosynthesis, aspartate => homoserine => threonine (module M00018, complete in this genome)
1) L-Aspartate <=> 4-Phospho-L-aspartate. ATP + L-Aspartate <=> ADP + 4-Phospho-L-aspartate (R00480, EC 2.7.2.4). Catalysed by aspartate kinase: ABE85_01415.
2) 4-Phospho-L-aspartate <=> L-Aspartate 4-semialdehyde. L-Aspartate 4-semialdehyde + Orthophosphate + NADP+ <=> 4-Phospho-L-aspartate + NADPH + H+ (R02291, EC 1.2.1.11). Catalysed by aspartate-semialdehyde dehydrogenase: ABE85_05575.
3) L-Aspartate 4-semialdehyde <=> L-Homoserine. L-Homoserine + NAD+ <=> L-Aspartate 4-semialdehyde + NADH + H+ (R01773, EC 1.1.1.3). Catalysed by homoserine dehydrogenase: ABE85_04130, ABE85_05935. Alternatively: L-Homoserine + NADP+ <=> L-Aspartate 4-semialdehyde + NADPH + H+ (R01775, EC 1.1.1.3). Catalysed by homoserine dehydrogenase: ABE85_04130, ABE85_05935.
4) L-Homoserine <=> O-Phospho-L-homoserine. ATP + L-Homoserine <=> ADP + O-Phospho-L-homoserine (R01771, EC 2.7.1.39). Catalysed by homoserine kinase type II: ABE85_26605.
5) O-Phospho-L-homoserine <=> L-Threonine. O-Phospho-L-homoserine + H2O <=> L-Threonine + Orthophosphate (R01466, EC 4.2.3.1). Catalysed by threonine synthase: ABE85_04135.

Leucine biosynthesis, 2-oxoisovalerate => 2-oxoisocaproate (module M00432, complete in this genome)
1) 3-Methyl-2-oxobutanoic acid + Acetyl-CoA <=> alpha-Isopropylmalate. alpha-Isopropylmalate + CoA <=> Acetyl-CoA + 3-Methyl-2-oxobutanoic acid + H2O (R01213, EC 2.3.3.13). Catalysed by 2-isopropylmalate synthase: ABE85_14175, ABE85_14180.
2) alpha-Isopropylmalate <=> (2R,3S)-3-Isopropylmalate. alpha-Isopropylmalate <=> 2-Isopropylmaleate + H2O (R03968, EC 4.2.1.33). Catalysed by 3-isopropylmalate/(R)-2-methylmalate dehydratase large subunit: ABE85_05560; 3-isopropylmalate/(R)-2-methylmalate dehydratase small subunit: ABE85_05565. Then: (2R,3S)-3-Isopropylmalate <=> 2-Isopropylmaleate + H2O (R04001, EC 4.2.1.33). Catalysed by 3-isopropylmalate/(R)-2-methylmalate dehydratase large subunit: ABE85_05560; 3-isopropylmalate/(R)-2-methylmalate dehydratase small subunit: ABE85_05565.
3) (2R,3S)-3-Isopropylmalate => 4-Methyl-2-oxopentanoate. (2R,3S)-3-Isopropylmalate + NAD+ <=> (2S)-2-Isopropyl-3-oxosuccinate + NADH + H+ (R04426, EC 1.1.1.85). Catalysed by 3-isopropylmalate dehydrogenase: ABE85_05570. Then: 4-Methyl-2-oxopentanoate + CO2 <=> (2S)-2-Isopropyl-3-oxosuccinate (R01652). Non-enzymatic.

dTDP-L-Rha biosynthesis, Glc-1P => dTDP-L-Rha (module M00793, complete in this genome)
1) D-Glucose 1-phosphate <=> dTDP-glucose. dTTP + D-Glucose 1-phosphate <=> Diphosphate + dTDP-glucose (R02328, EC 2.7.7.24). Catalysed by glucose-1-phosphate thymidylyltransferase: ABE85_25840.
2) dTDP-glucose <=> dTDP-4-oxo-6-deoxy-D-glucose. dTDP-glucose <=> dTDP-4-oxo-6-deoxy-D-glucose + H2O (R06513, EC 4.2.1.46). Catalysed by dTDP-glucose 4,6-dehydratase: ABE85_25850.
3) dTDP-4-oxo-6-deoxy-D-glucose <=> dTDP-4-dehydro-beta-L-rhamnose (R06514, EC 5.1.3.13). Catalysed by dTDP-4-dehydrorhamnose 3,5-epimerase: ABE85_25835.
4) dTDP-4-dehydro-beta-L-rhamnose <=> dTDP-L-rhamnose. dTDP-L-rhamnose + NADP+ <=> dTDP-4-dehydro-beta-L-rhamnose + NADPH + H+ (R02777, EC 1.1.1.133). Catalysed by dTDP-4-dehydrorhamnose reductase: ABE85_17655, ABE85_25845.

Phenylalanine biosynthesis, chorismate => phenylpyruvate => phenylalanine (module M00024, complete in this genome)
1) Chorismate <=> Prephenate (R01715, EC 5.4.99.5). Catalysed by chorismate mutase / prephenate dehydratase: ABE85_11900.
2) Prephenate <=> Phenylpyruvate. Prephenate <=> Phenylpyruvate + H2O + CO2 (R01373, EC 4.2.1.51). Catalysed by chorismate mutase / prephenate dehydratase: ABE85_11900.
3) Phenylpyruvate <=> L-Phenylalanine. L-Phenylalanine + 2-Oxoglutarate <=> Phenylpyruvate + L-Glutamate (R00694, EC 2.6.1.57). Catalysed by aromatic-amino-acid transaminase: ABE85_10190, ABE85_21795.

Heme biosynthesis, plants and bacteria, glutamate => heme (module M00121, partly present)
1) L-Glutamate <=> L-Glutamyl-tRNA(Glu). tRNA(Glu) + L-Glutamate + ATP <=> L-Glutamyl-tRNA(Glu) + Diphosphate + AMP (R05578, EC 6.1.1.17). Catalysed by glutamyl-tRNA synthetase: ABE85_05635.
2) L-Glutamyl-tRNA(Glu) <=> (S)-4-Amino-5-oxopentanoate. Reaction R04109. No gene is listed for this step.
3) (S)-4-Amino-5-oxopentanoate <=> 5-Aminolevulinate. 5-Aminolevulinate <=> (S)-4-Amino-5-oxopentanoate (R02272, EC 5.4.3.8). Catalysed by glutamate-1-semialdehyde 2,1-aminomutase: ABE85_04520.
4) 5-Aminolevulinate <=> Porphobilinogen. 2 5-Aminolevulinate <=> Porphobilinogen + 2 H2O (R00036, EC 4.2.1.24). Catalysed by porphobilinogen synthase: ABE85_25435.
5) Porphobilinogen <=> Hydroxymethylbilane. 4 Porphobilinogen + H2O <=> Hydroxymethylbilane + 4 Ammonia (R00084, EC 2.5.1.61). Catalysed by hydroxymethylbilane synthase: ABE85_02280.
6) Hydroxymethylbilane <=> Uroporphyrinogen III. Hydroxymethylbilane <=> Uroporphyrinogen III + H2O (R03165, EC 4.2.1.75). Catalysed by uroporphyrinogen-III synthase: ABE85_02285.
7) Uroporphyrinogen III <=> Coproporphyrinogen III. Uroporphyrinogen III <=> Coproporphyrinogen III + 4 CO2 (R03197, EC 4.1.1.37). Catalysed by uroporphyrinogen decarboxylase: ABE85_20860.
8) Coproporphyrinogen III <=> Protoporphyrinogen IX. Coproporphyrinogen III + Oxygen <=> Protoporphyrinogen IX + 2 CO2 + 2 H2O (R03220, EC 1.3.3.3). Catalysed by coproporphyrinogen III oxidase: ABE85_00570. Alternatively: Coproporphyrinogen III + 2 S-Adenosyl-L-methionine <=> Protoporphyrinogen IX + 2 CO2 + 2 L-Methionine + 2 5'-Deoxyadenosine (R06895, EC 1.3.98.3). Catalysed by oxygen-independent coproporphyrinogen III oxidase: ABE85_01305, ABE85_11480.
9) Protoporphyrinogen IX => Protoporphyrin. Protoporphyrinogen IX + 3 Acceptor <=> Protoporphyrin + 3 Reduced acceptor (R12605, EC 1.3.99.-). Catalysed by protoporphyrinogen IX oxidase: ABE85_02450, ABE85_25440.
10) Protoporphyrin <=> Heme. Protoporphyrin + Fe2+ <=> Heme + 2 H+ (R00310, EC 4.98.1.1). Catalysed by protoporphyrin/coproporphyrin ferrochelatase: ABE85_13515.

Riboflavin biosynthesis, plants and bacteria, GTP => riboflavin/FMN/FAD (module M00125, partly present)
1) GTP <=> 2,5-Diamino-6-(5-phospho-D-ribosylamino)pyrimidin-4(3H)-one. GTP + 4 H2O <=> Formate + 2,5-Diamino-6-(5-phospho-D-ribosylamino)pyrimidin-4(3H)-one + 2 Orthophosphate (R00425, EC 3.5.4.25). Catalysed by GTP cyclohydrolase II: ABE85_24475; 3,4-dihydroxy 2-butanone 4-phosphate synthase / GTP cyclohydrolase II: ABE85_05965.
2) 2,5-Diamino-6-(5-phospho-D-ribosylamino)pyrimidin-4(3H)-one <=> 5-Amino-6-(5'-phosphoribosylamino)uracil. 2,5-Diamino-6-(5-phospho-D-ribosylamino)pyrimidin-4(3H)-one + H2O <=> 5-Amino-6-(5'-phosphoribosylamino)uracil + Ammonia (R03459, EC 3.5.4.26). Catalysed by diaminohydroxyphosphoribosylaminopyrimidine deaminase / 5-amino-6-(5-phosphoribosylamino)uracil reductase: ABE85_05970.
3) 5-Amino-6-(5'-phosphoribosylamino)uracil <=> 5-Amino-6-(5'-phospho-D-ribitylamino)uracil. 5-Amino-6-(5'-phospho-D-ribitylamino)uracil + NADP+ <=> 5-Amino-6-(5'-phosphoribosylamino)uracil + NADPH + H+ (R03458, EC 1.1.1.193). Catalysed by diaminohydroxyphosphoribosylaminopyrimidine deaminase / 5-amino-6-(5-phosphoribosylamino)uracil reductase: ABE85_05970.
4) 5-Amino-6-(5'-phospho-D-ribitylamino)uracil <=> 5-Amino-6-(1-D-ribitylamino)uracil. Reaction R07280. No gene is listed for this step.
5) New starting compound: D-Ribulose 5-phosphate <=> L-3,4-Dihydroxybutan-2-one 4-phosphate. D-Ribulose 5-phosphate <=> L-3,4-Dihydroxybutan-2-one 4-phosphate + Formate (R07281, EC 4.1.99.12). Catalysed by 3,4-dihydroxy 2-butanone 4-phosphate synthase / GTP cyclohydrolase II: ABE85_05965.
6) 5-Amino-6-(1-D-ribitylamino)uracil + L-3,4-Dihydroxybutan-2-one 4-phosphate <=> 6,7-Dimethyl-8-(D-ribityl)lumazine. 5-Amino-6-(1-D-ribitylamino)uracil + L-3,4-Dihydroxybutan-2-one 4-phosphate <=> 6,7-Dimethyl-8-(D-ribityl)lumazine + 2 H2O + Orthophosphate (R04457, EC 2.5.1.78). Catalysed by 6,7-dimethyl-8-ribityllumazine synthase: ABE85_05960, ABE85_23435.
7) 6,7-Dimethyl-8-(D-ribityl)lumazine <=> Riboflavin. 2 6,7-Dimethyl-8-(D-ribityl)lumazine <=> Riboflavin + 5-Amino-6-(1-D-ribitylamino)uracil (R00066, EC 2.5.1.9). Catalysed by riboflavin synthase: ABE85_12705.
8) Riboflavin <=> FMN. ATP + Riboflavin <=> ADP + FMN (R00549, EC 2.7.1.26). Catalysed by riboflavin kinase / FMN adenylyltransferase: ABE85_03110.
9) FMN <=> FAD. ATP + FMN <=> Diphosphate + FAD (R00161, EC 2.7.7.2). Catalysed by riboflavin kinase / FMN adenylyltransferase: ABE85_03110.

Ubiquinone biosynthesis, prokaryotes, chorismate (+ polyprenyl-PP) => ubiquinol (module M00117, partly present)
1) Chorismate <=> 4-Hydroxybenzoate. 4-Hydroxybenzoate + Pyruvate <=> Chorismate (R01302, EC 4.1.3.40). Catalysed by chorismate lyase: ABE85_22610.
2) 4-Hydroxybenzoate + all-trans-Polyprenyl diphosphate <=> 4-Hydroxy-3-polyprenylbenzoate. all-trans-Polyprenyl diphosphate + 4-Hydroxybenzoate <=> 4-Hydroxy-3-polyprenylbenzoate + Diphosphate (R05000, EC 2.5.1.39). Catalysed by 4-hydroxybenzoate polyprenyltransferase: ABE85_22595.
3) 4-Hydroxy-3-polyprenylbenzoate <=> 2-Polyprenylphenol. 2-Polyprenylphenol + CO2 <=> 4-Hydroxy-3-polyprenylbenzoate (R04985, EC 4.1.1.98). Catalysed by 4-hydroxy-3-polyprenylbenzoate decarboxylase: ABE85_06015.
4) 2-Polyprenylphenol <=> 2-Polyprenyl-6-hydroxyphenol. Reaction R08768. No gene is listed for this step.
5) 2-Polyprenyl-6-hydroxyphenol <=> 2-Polyprenyl-6-methoxyphenol. 2-Polyprenyl-6-hydroxyphenol + S-Adenosyl-L-methionine <=> 2-Polyprenyl-6-methoxyphenol + S-Adenosyl-L-homocysteine (R08769, EC 2.1.1.222). Catalysed by 2-polyprenyl-6-hydroxyphenyl methylase / 3-demethylubiquinone-9 3-methyltransferase: ABE85_09400, ABE85_11875.
6) 2-Polyprenyl-6-methoxyphenol <=> 2-Methoxy-6-all-trans-polyprenyl-1,4-benzoquinol. 2-Polyprenyl-6-methoxyphenol + Oxygen <=> 2-Methoxy-6-all-trans-polyprenyl-1,4-benzoquinol + H2O (R12658, EC 1.14.13.-). Catalysed by 2-octaprenyl-6-methoxyphenol hydroxylase: ABE85_25000.
7) 2-Methoxy-6-all-trans-polyprenyl-1,4-benzoquinol <=> 5-Methoxy-2-methyl-3-(all-trans-polyprenyl)benzene-1,4-diol. S-Adenosyl-L-methionine + 2-Methoxy-6-all-trans-polyprenyl-1,4-benzoquinol <=> S-Adenosyl-L-homocysteine + 5-Methoxy-2-methyl-3-(all-trans-polyprenyl)benzene-1,4-diol (R09737, EC 2.1.1.201). Catalysed by demethylmenaquinone methyltransferase / 2-methoxy-6-polyprenyl-1,4-benzoquinol methylase: ABE85_16985.
8) 5-Methoxy-2-methyl-3-(all-trans-polyprenyl)benzene-1,4-diol <=> 3-Demethylubiquinol. 5-Methoxy-2-methyl-3-(all-trans-polyprenyl)benzene-1,4-diol + Reduced acceptor + Oxygen <=> 3-Demethylubiquinol + Acceptor + H2O (R12067, EC 1.14.99.60). Catalysed by 3-demethoxyubiquinol 3-hydroxylase: ABE85_17360.
9) 3-Demethylubiquinol <=> Ubiquinol. S-Adenosyl-L-methionine + 3-Demethylubiquinol <=> S-Adenosyl-L-homocysteine + Ubiquinol (R12657, EC 2.1.1.64). Catalysed by 2-polyprenyl-6-hydroxyphenyl methylase / 3-demethylubiquinone-9 3-methyltransferase: ABE85_09400, ABE85_11875.

Lysine biosynthesis, DAP aminotransferase pathway, aspartate => lysine (module M00527, partly present)
1) L-Aspartate <=> 4-Phospho-L-aspartate. Reaction R00480 (ABE85_01415), as in step 1 of module M00018.
2) 4-Phospho-L-aspartate <=> L-Aspartate 4-semialdehyde. Reaction R02291 (ABE85_05575), as in step 2 of module M00018.
3) L-Aspartate 4-semialdehyde <=> (2S,4S)-4-Hydroxy-2,3,4,5-tetrahydrodipicolinate. L-Aspartate 4-semialdehyde + Pyruvate <=> (2S,4S)-4-Hydroxy-2,3,4,5-tetrahydrodipicolinate + H2O (R10147, EC 4.3.3.7). Catalysed by 4-hydroxy-tetrahydrodipicolinate synthase: ABE85_10530.
4) (2S,4S)-4-Hydroxy-2,3,4,5-tetrahydrodipicolinate <=> 2,3,4,5-Tetrahydrodipicolinate. 2,3,4,5-Tetrahydrodipicolinate + NAD+ + H2O <=> (2S,4S)-4-Hydroxy-2,3,4,5-tetrahydrodipicolinate + NADH + H+ (R04198, EC 1.17.1.8). Catalysed by 4-hydroxy-tetrahydrodipicolinate reductase: ABE85_24750. Alternatively: 2,3,4,5-Tetrahydrodipicolinate + NADP+ + H2O <=> (2S,4S)-4-Hydroxy-2,3,4,5-tetrahydrodipicolinate + NADPH + H+ (R04199, EC 1.17.1.8). Catalysed by 4-hydroxy-tetrahydrodipicolinate reductase: ABE85_24750.
5) 2,3,4,5-Tetrahydrodipicolinate <=> LL-2,6-Diaminoheptanedioate. Reaction R07613. No gene is listed for this step.
6) LL-2,6-Diaminoheptanedioate <=> meso-2,6-Diaminoheptanedioate (R02735, EC 5.1.1.7). Catalysed by diaminopimelate epimerase: ABE85_19630.
7) meso-2,6-Diaminoheptanedioate <=> L-Lysine. meso-2,6-Diaminoheptanedioate <=> L-Lysine + CO2 (R00451, EC 4.1.1.20). Catalysed by diaminopimelate decarboxylase: ABE85_12315, ABE85_26540.

C5 isoprenoid biosynthesis, non-mevalonate pathway (module M00096, partly present)
1) D-Glyceraldehyde 3-phosphate + Pyruvate <=> 1-Deoxy-D-xylulose 5-phosphate. Pyruvate + D-Glyceraldehyde 3-phosphate <=> 1-Deoxy-D-xylulose 5-phosphate + CO2 (R05636, EC 2.2.1.7). Catalysed by 1-deoxy-D-xylulose-5-phosphate synthase: ABE85_26530.
2) 1-Deoxy-D-xylulose 5-phosphate <=> 2-C-Methyl-D-erythritol 4-phosphate. 2-C-Methyl-D-erythritol 4-phosphate + NADP+ <=> 1-Deoxy-D-xylulose 5-phosphate + NADPH + H+ (R05688, EC 1.1.1.267). Catalysed by 1-deoxy-D-xylulose-5-phosphate reductoisomerase: ABE85_13800.
3) 2-C-Methyl-D-erythritol 4-phosphate <=> 4-(Cytidine 5'-diphospho)-2-C-methyl-D-erythritol. 2-C-Methyl-D-erythritol 4-phosphate + CTP <=> 4-(Cytidine 5'-diphospho)-2-C-methyl-D-erythritol + Diphosphate (R05633, EC 2.7.7.60). Catalysed by 2-C-methyl-D-erythritol 4-phosphate cytidylyltransferase: ABE85_00945.
4) 4-(Cytidine 5'-diphospho)-2-C-methyl-D-erythritol <=> 2-Phospho-4-(cytidine 5'-diphospho)-2-C-methyl-D-erythritol. Reaction R05634. No gene is listed for this step.
5) 2-Phospho-4-(cytidine 5'-diphospho)-2-C-methyl-D-erythritol <=> 2-C-Methyl-D-erythritol 2,4-cyclodiphosphate. 2-Phospho-4-(cytidine 5'-diphospho)-2-C-methyl-D-erythritol <=> 2-C-Methyl-D-erythritol 2,4-cyclodiphosphate + CMP (R05637, EC 4.6.1.12). Catalysed by 2-C-methyl-D-erythritol 2,4-cyclodiphosphate synthase: ABE85_00955.
6) 2-C-Methyl-D-erythritol 2,4-cyclodiphosphate <=> 1-Hydroxy-2-methyl-2-butenyl 4-diphosphate. 2-C-Methyl-D-erythritol 2,4-cyclodiphosphate + 2 Reduced ferredoxin <=> 1-Hydroxy-2-methyl-2-butenyl 4-diphosphate + H2O + 2 Oxidized ferredoxin (R08689, EC 1.17.7.1). Catalysed by (E)-4-hydroxy-3-methylbut-2-enyl-diphosphate synthase: ispG (ABE85_13925). Alternatively: 1-Hydroxy-2-methyl-2-butenyl 4-diphosphate + H2O + Oxidized flavodoxin <=> 2-C-Methyl-D-erythritol 2,4-cyclodiphosphate + Reduced flavodoxin (R10859, EC 1.17.7.3). Catalysed by (E)-4-hydroxy-3-methylbut-2-enyl-diphosphate synthase: ispG.
7) 1-Hydroxy-2-methyl-2-butenyl 4-diphosphate <=> Isopentenyl diphosphate. 1-Hydroxy-2-methyl-2-butenyl 4-diphosphate + 2 Reduced ferredoxin + 2 H+ <=> Isopentenyl diphosphate + 2 Oxidized ferredoxin + H2O (R05884, EC 1.17.7.4). Catalysed by 4-hydroxy-3-methylbut-2-en-1-yl diphosphate reductase: ispH (ABE85_13130).
8) Isopentenyl diphosphate <=> Dimethylallyl diphosphate. Reaction R01123. No gene is listed for this step.

Ornithine-ammonia cycle (module M00978, partly present)
1) Ammonia <=> L-Glutamine. ATP + L-Glutamate + Ammonia <=> ADP + Orthophosphate + L-Glutamine (R00253, EC 6.3.1.2). Catalysed by glutamine synthetase: ABE85_07435.
2) L-Glutamine <=> Carbamoyl phosphate. 2 ATP + L-Glutamine + HCO3- + H2O <=> 2 ADP + Orthophosphate + L-Glutamate + Carbamoyl phosphate (R00575, EC 6.3.5.5). Catalysed by carbamoyl-phosphate synthase large subunit: carB (ABE85_04335); carbamoyl-phosphate synthase small subunit: ABE85_04330.
3) Carbamoyl phosphate <=> L-Citrulline. Carbamoyl phosphate + L-Ornithine <=> Orthophosphate + L-Citrulline (R01398, EC 2.1.3.3). Catalysed by ornithine carbamoyltransferase: ABE85_02810.
4) L-Citrulline <=> N-(L-Arginino)succinate. ATP + L-Citrulline + L-Aspartate <=> AMP + Diphosphate + N-(L-Arginino)succinate (R01954, EC 6.3.4.5). Catalysed by argininosuccinate synthase: ABE85_22435.
5) N-(L-Arginino)succinate <=> L-Arginine. N-(L-Arginino)succinate <=> Fumarate + L-Arginine (R01086, EC 4.3.2.1). Catalysed by argininosuccinate lyase: ABE85_02255.
6) L-Arginine <=> CO2 + Ammonia. Reaction R13308. No gene is listed for this step.

Pantothenate biosynthesis, valine/L-aspartate => pantothenate (module M00119, partly present)
1) L-Valine <=> 3-Methyl-2-oxobutanoic acid. Reaction R01214 (ABE85_21900), as in step 5 of module M00019.
2) 3-Methyl-2-oxobutanoic acid <=> 2-Dehydropantoate. 5,10-Methylenetetrahydrofolate + 3-Methyl-2-oxobutanoic acid + H2O <=> Tetrahydrofolate + 2-Dehydropantoate (R01226, EC 2.1.2.11). Catalysed by 3-methyl-2-oxobutanoate hydroxymethyltransferase: panB (ABE85_22485).
3) 2-Dehydropantoate <=> (R)-Pantoate. (R)-Pantoate + NADP+ <=> 2-Dehydropantoate + NADPH + H+ (R02472, EC 1.1.1.169). Catalysed by 2-dehydropantoate 2-reductase: ABE85_09970, ABE85_16025.
4) New starting compound: L-Aspartate <=> beta-Alanine. Reaction R00489. No gene is listed for this step.
5) (R)-Pantoate + beta-Alanine <=> Pantothenate. ATP + (R)-Pantoate + beta-Alanine <=> AMP + Diphosphate + Pantothenate (R02473, EC 6.3.2.1). Catalysed by pantoate--beta-alanine ligase: ABE85_22480.

C10-C20 isoprenoid biosynthesis, bacteria (module M00364, partly present)
1) Dimethylallyl diphosphate + Isopentenyl diphosphate <=> Geranyl diphosphate. Dimethylallyl diphosphate + Isopentenyl diphosphate <=> Diphosphate + Geranyl diphosphate (R01658, EC 2.5.1.1). Catalysed by farnesyl diphosphate synthase: ABE85_26525.
2) Geranyl diphosphate + Isopentenyl diphosphate <=> trans,trans-Farnesyl diphosphate. Geranyl diphosphate + Isopentenyl diphosphate <=> Diphosphate + trans,trans-Farnesyl diphosphate (R02003, EC 2.5.1.10). Catalysed by farnesyl diphosphate synthase: ABE85_26525.
3) trans,trans-Farnesyl diphosphate + Isopentenyl diphosphate <=> Geranylgeranyl diphosphate. Reaction R02061. No gene is listed for this step.

Further reactions
  3-Oxo-OPC8-CoA <=> OPC6-CoA. OPC6-CoA + Acetyl-CoA <=> CoA + 3-Oxo-OPC8-CoA (R07891, EC 2.3.1.16). Catalysed by acetyl-CoA acyltransferase: ABE85_14640, ABE85_16795.
  3-Oxo-OPC6-CoA <=> OPC4-CoA. OPC4-CoA + Acetyl-CoA <=> CoA + 3-Oxo-OPC6-CoA (R07895, EC 2.3.1.16). Catalysed by acetyl-CoA acyltransferase: ABE85_14640, ABE85_16795.
  3-Oxo-OPC4-CoA <=> (+)-7-Isojasmonic acid CoA. (+)-7-Isojasmonic acid CoA + Acetyl-CoA <=> CoA + 3-Oxo-OPC4-CoA (R07899, EC 2.3.1.16). Catalysed by acetyl-CoA acyltransferase: ABE85_14640, ABE85_16795.
  Geranylgeranyl diphosphate <=> Prephytoene diphosphate. 2 Geranylgeranyl diphosphate <=> Diphosphate + Prephytoene diphosphate (R02065, EC 2.5.1.32). Catalysed by 15-cis-phytoene synthase: ABE85_14155.
  Prephytoene diphosphate <=> 15-cis-Phytoene. Prephytoene diphosphate <=> Diphosphate + 15-cis-Phytoene (R04218, EC 2.5.1.32). Catalysed by 15-cis-phytoene synthase: ABE85_14155.
  Acetyl-CoA <=> Acetoacetyl-CoA. 2 Acetyl-CoA <=> CoA + Acetoacetyl-CoA (R00238, EC 2.3.1.16, 2.3.1.9). Catalysed by acetyl-CoA C-acetyltransferase: ABE85_00175, ABE85_14640, ABE85_18485; acetyl-CoA acyltransferase: ABE85_14640, ABE85_16795.
  5-Methylphenazine-1-carboxylate <=> Pyocyanine. 5-Methylphenazine-1-carboxylate + NADH + Oxygen <=> Pyocyanine + NAD+ + CO2 + H2O (R11346, EC 1.14.13.218). Catalysed by 5-methylphenazine-1-carboxylate 1-monooxygenase: ABE85_21150.
  5-Phospho-alpha-D-ribose 1-diphosphate <=> 1-(5-Phospho-D-ribosyl)-ATP. 1-(5-Phospho-D-ribosyl)-ATP + Diphosphate <=> ATP + 5-Phospho-alpha-D-ribose 1-diphosphate (R01071, EC 2.4.2.17). Catalysed by ATP phosphoribosyltransferase regulatory subunit: hisZ (ABE85_13875).
  1-(5-Phospho-D-ribosyl)-ATP <=> Phosphoribosyl-AMP. 1-(5-Phospho-D-ribosyl)-ATP + H2O <=> Phosphoribosyl-AMP + Diphosphate (R04035, EC 3.6.1.31). Catalysed by phosphoribosyl-ATP pyrophosphohydrolase: ABE85_16215.
  Phosphoribosyl-AMP <=> 5-(5-Phospho-D-ribosylaminoformimino)-1-(5-phosphoribosyl)-imidazole-4-carboxamide. Phosphoribosyl-AMP + H2O <=> 5-(5-Phospho-D-ribosylaminoformimino)-1-(5-phosphoribosyl)-imidazole-4-carboxamide (R04037, EC 3.5.4.19). Catalysed by phosphoribosyl-AMP cyclohydrolase: hisI (ABE85_16220).
  N-(5'-Phospho-D-1'-ribulosylformimino)-5-amino-1-(5''-phospho-D-ribosyl)-4-imidazolecarboxamide <=> D-erythro-1-(Imidazol-4-yl)glycerol 3-phosphate. N-(5'-Phospho-D-1'-ribulosylformimino)-5-amino-1-(5''-phospho-D-ribosyl)-4-imidazolecarboxamide + L-Glutamine <=> D-erythro-1-(Imidazol-4-yl)glycerol 3-phosphate + 1-(5'-Phosphoribosyl)-5-amino-4-imidazolecarboxamide + L-Glutamate (R04558, EC 4.3.2.10). Catalysed by imidazole glycerol-phosphate synthase subunit HisF: ABE85_17645; imidazole glycerol-phosphate synthase subunit HisH: ABE85_17640.
  L-Histidinol phosphate <=> L-Histidinol. L-Histidinol phosphate + H2O <=> L-Histidinol + Orthophosphate (R03013, EC 3.1.3.15). Catalysed by histidinol-phosphatase: ABE85_02855.
  2-Phosphoglycolate <=> Glycolate. 2-Phosphoglycolate + H2O <=> Glycolate + Orthophosphate (R01334, EC 3.1.3.18). Catalysed by phosphoglycolate phosphatase: ABE85_17290, ABE85_20465.
  Glycolate + Oxygen <=> Glyoxylate + Hydrogen peroxide (R00475, EC 1.1.3.15). Catalysed by glycolate dehydrogenase FAD-linked subunit: ABE85_21335; glycolate dehydrogenase FAD-binding subunit: glcE (ABE85_21340); glycolate dehydrogenase iron-sulfur subunit: glcF (ABE85_21355).
  Hydrogen peroxide <=> Oxygen. 2 Hydrogen peroxide <=> Oxygen + 2 H2O (R00009, EC 1.11.1.6). Catalysed by catalase: ABE85_04915, ABE85_22495.
  Glyoxylate + L-Glutamate <=> 2-Oxoglutarate + Glycine. Glycine + 2-Oxoglutarate <=> Glyoxylate + L-Glutamate (R00372, EC 2.6.1.-). Catalysed by 2-aminoadipate transaminase: ABE85_21090.
  Glycine <=> L-Serine. 5,10-Methylenetetrahydrofolate + Glycine + H2O <=> Tetrahydrofolate + L-Serine (R00945, EC 2.1.2.1). Catalysed by glycine hydroxymethyltransferase: glyA (ABE85_06005).
  Hydroxypyruvate <=> D-Glycerate. D-Glycerate + NAD+ <=> Hydroxypyruvate + NADH + H+ (R01388, EC 1.1.1.81). Catalysed by glyoxylate/hydroxypyruvate/2-ketogluconate reductase: ABE85_15295.
  Hydroxypyruvate <=> D-Glycerate. D-Glycerate + NADP+ <=> Hydroxypyruvate + NADPH + H+ (R01392, EC 1.1.1.79, 1.1.1.81). Catalysed by glyoxylate/hydroxypyruvate/2-ketogluconate reductase: ABE85_15295.
  Glycine <=> Ammonia. Glycine + Tetrahydrofolate + NAD+ <=> 5,10-Methylenetetrahydrofolate + Ammonia + CO2 + NADH + H+ (R01221, EC 1.4.1.27). Catalysed by glycine cleavage system P protein (glycine dehydrogenase): ABE85_10970; dihydrolipoyl dehydrogenase: ABE85_00120, ABE85_14000; glycine cleavage system T protein (aminomethyltransferase): gcvT (ABE85_10960); glycine cleavage system H protein: ABE85_10965.
  Demethylmenaquinol <=> Menaquinol. Demethylmenaquinol + S-Adenosyl-L-methionine <=> Menaquinol + S-Adenosyl-L-homocysteine (R09736, EC 2.1.1.163). Catalysed by demethylmenaquinone methyltransferase / 2-methoxy-6-polyprenyl-1,4-benzoquinol methylase: ABE85_16985.
  D-Fructose 6-phosphate <=> D-Mannose 6-phosphate. D-Mannose 6-phosphate <=> D-Fructose 6-phosphate (R00772, EC 5.3.1.8). Catalysed by mannose-1-phosphate guanylyltransferase / mannose-6-phosphate isomerase: cpsB (ABE85_25860).
  D-Mannose 6-phosphate <=> D-Mannose 1-phosphate (R01818, EC 5.4.2.8). Catalysed by phosphomannomutase: ABE85_05845.
  D-Mannose 1-phosphate <=> GDP-mannose. GTP + D-Mannose 1-phosphate <=> Diphosphate + GDP-mannose (R00885, EC 2.7.7.13). Catalysed by mannose-1-phosphate guanylyltransferase / mannose-6-phosphate isomerase: cpsB.
  Uroporphyrinogen III <=> Precorrin 2. 2 S-Adenosyl-L-methionine + Uroporphyrinogen III <=> 2 S-Adenosyl-L-homocysteine + Precorrin 2 (R03194, EC 2.1.1.107). Catalysed by uroporphyrin-III C-methyltransferase: ABE85_02290.
  Anthranilate <=> Anthraniloyl-CoA. ATP + Anthranilate + CoA <=> AMP + Diphosphate + Anthraniloyl-CoA (R00982, EC 6.2.1.32). Catalysed by 2-aminobenzoate-CoA ligase: ABE85_02400.
  Anthraniloyl-CoA <=> 2-Methylquinolin-4-ol. Anthraniloyl-CoA + 2 Malonyl-CoA <=> 2-Methylquinolin-4-ol + 3 CO2 + 3 CoA (R12049, EC 2.3.1.-). Catalysed by acyl carrier protein: ABE85_12325, ABE85_17475, ABE85_20995, ABE85_21000.
  Indoleglycerol phosphate <=> Indole. Indoleglycerol phosphate <=> Indole + D-Glyceraldehyde 3-phosphate (R02340, EC 4.2.1.20). Catalysed by tryptophan synthase alpha chain: ABE85_05600; tryptophan synthase beta chain: ABE85_05595.
  L-Methionine <=> S-Adenosyl-L-methionine. Orthophosphate + Diphosphate + S-Adenosyl-L-methionine <=> ATP + L-Methionine + H2O (R00177, EC 2.5.1.6). Catalysed by S-adenosylmethionine synthetase: ABE85_19640.
  Phosphoenolpyruvate + D-Erythrose 4-phosphate <=> 2-Dehydro-3-deoxy-D-arabino-heptonate 7-phosphate. Phosphoenolpyruvate + D-Erythrose 4-phosphate + H2O <=> 2-Dehydro-3-deoxy-D-arabino-heptonate 7-phosphate + Orthophosphate (R01826, EC 2.5.1.54). Catalysed by 3-deoxy-7-phosphoheptulonate synthase: ABE85_10445, ABE85_18385.
  Shikimate 3-phosphate <=> 5-O-(1-Carboxyvinyl)-3-phosphoshikimate. Phosphoenolpyruvate + Shikimate 3-phosphate <=> Orthophosphate + 5-O-(1-Carboxyvinyl)-3-phosphoshikimate (R03460, EC 2.5.1.19). Catalysed by 3-phosphoshikimate 1-carboxyvinyltransferase: ABE85_11910.
  5-O-(1-Carboxyvinyl)-3-phosphoshikimate <=> Chorismate. 5-O-(1-Carboxyvinyl)-3-phosphoshikimate <=> Chorismate + Orthophosphate (R01714, EC 4.2.3.5). Catalysed by chorismate synthase: ABE85_08650.
  Starch <=> Maltodextrin. Starch + n H2O <=> (n+1) Maltodextrin (R11261, EC 3.2.1.68). Catalysed by isoamylase: ABE85_12760.
  L-Tryptophan <=> 7-Chloro-L-tryptophan. L-Tryptophan + FADH2 + Cl- + Oxygen + H+ <=> 7-Chloro-L-tryptophan + FAD + 2 H2O (R09570, EC 1.14.19.9). Catalysed by tryptophan 7-halogenase: ABE85_11130, ABE85_25300.
  L-Serine <=> O-Acetyl-L-serine. L-Serine + Acetyl-CoA <=> O-Acetyl-L-serine + CoA (R00586, EC 2.3.1.30). Catalysed by serine O-acetyltransferase: ABE85_03420, ABE85_25750.
  Prephenate <=> L-Arogenate. Oxaloacetate + L-Arogenate <=> L-Aspartate + Prephenate (R01731, EC 2.6.1.57). Catalysed by aromatic-amino-acid transaminase: ABE85_10190, ABE85_21795.
  L-Arogenate <=> L-Phenylalanine. L-Arogenate <=> L-Phenylalanine + H2O + CO2 (R00691, EC 4.2.1.51). Catalysed by chorismate mutase / prephenate dehydratase: ABE85_11900.
  Cadaverine => N-Hydroxycadaverine. Cadaverine + FADH2 + Oxygen <=> N-Hydroxycadaverine + FAD + H2O (R13598, EC 1.14.13.-). Catalysed by putrescine/cadaverine/1,3-diaminopropane N-hydroxylase: ABE85_06150.
  L-Glutamate + L-Cysteine => gamma-L-Glutamyl-L-cysteine. ATP + L-Glutamate + L-Cysteine <=> ADP + Orthophosphate + gamma-L-Glutamyl-L-cysteine (R00894, EC 6.3.2.2). Catalysed by glutamate---cysteine ligase: ABE85_21195.
  L-Histidine => Hercynine. L-Histidine + 3 S-Adenosyl-L-methionine + H+ <=> Hercynine + 3 S-Adenosyl-L-homocysteine (R01169, EC 2.1.1.44). Catalysed by L-histidine Nalpha-methyltransferase: ABE85_26280.
  trans,trans-Farnesyl diphosphate <=> di-trans,poly-cis-Undecaprenyl diphosphate. trans,trans-Farnesyl diphosphate + 8 Isopentenyl diphosphate <=> di-trans,poly-cis-Undecaprenyl diphosphate + 8 Diphosphate (R06447, EC 2.5.1.31). Catalysed by undecaprenyl diphosphate synthase: ABE85_13810.
  S-Farnesyl protein <=> Protein C-terminal S-farnesyl-L-cysteine. S-Farnesyl protein + H2O <=> Protein C-terminal S-farnesyl-L-cysteine + Peptide (R09845, EC 3.4.24.84). Catalysed by STE24 endopeptidase: ABE85_12105.
  Acyl-carrier protein + Malonyl-CoA <=> Malonyl-[acyl-carrier protein]. Malonyl-CoA + Acyl-carrier protein <=> CoA + Malonyl-[acyl-carrier protein] (R01626, EC 2.3.1.39). Catalysed by [acyl-carrier-protein] S-malonyltransferase: ABE85_17485.
